AGORA2 Escherichia coli KTE5: Benzoate degradation
Organism: Escherichia coli KTE5
3 reactions and 2 genes.

- CoA + 3-Oxoadipyl-CoA → Acetyl-CoA + Succinyl-CoA in the cytosol. 3-oxoadipyl-CoA thiolase (EC 2.3.1.174), no gene assigned.
- cis-1,2-dihydroxycyclohexa-3,5-diene-1-carboxylate + NAD+ → Catechol + CO2 + H+ + NADH in the cytosol. 1,2-dihydrodihydroxybenzoate dehydrogenase (EC 1.3.1.25), encoded by WP_000347625.1. MetaNetX MNXR989.
- Benzoylformate + H+ ⇌ Benzaldehyde + CO2 in the cytosol. benzoylformate carboxy-lyase, encoded by WCE_RS0125575.